Pathway: Bacterial secretion system - Corynebacterium pseudotuberculosis 267
KEGG pathway cor03070
Organism: Corynebacterium pseudotuberculosis 267 (Prokaryotes > Bacteria > Actinomycetota > Corynebacterium)
Genes are placed on KEGG's reference pathway by orthology. The organism may not use every step.
Class: Environmental Information Processing > Membrane transport

Gram-negative bacteria secrete a wide range of proteins whose functions include biogenesis of organelles, such as pilli and flagella, nutrient acquisition, virulence, and efflux of drugs and other toxins. Six distinct secretion systems have been shown to mediate protein export through the inner and outer membranes of Gram-negative bacteria. These pathways are highly conserved throughout the Gram-negative bacterial species. In Gram-positive bacteria, secreted proteins are commonly translocated across the single membrane by the Sec pathway or the two-arginine (Tat) pathway.

## Genes
secD (Cp267_1225): Protein-export membrane protein secD [K03072]
secF (Cp267_1224): Protein-export membrane protein secF [K03074]
secE (Cp267_0319): Preprotein translocase subunit SecE [K03073]
secG (Cp267_1154): Protein-export membrane protein secG [K03075]
secY (Cp267_0399): Preprotein translocase subunit secY [K03076]
secN (Cp267_1226): Preprotein translocase subunit YajC [K03210]
oxaA (Cp267_2084): Hypothetical protein oxaA [K03217]
yidC1 (Cp267_2185): Inner membrane protein translocase component YidC [K03217]
secA (Cp267_0543): Preprotein translocase subunit SecA [K03070; EC 7.4.2.8]
secA2 (Cp267_1043): Protein translocase subunit secA 2 [K03070; EC 7.4.2.8]
ftsY (Cp267_1386): Cell division protein ftsY [K03110]
ffh (Cp267_1383): Signal recognition particle protein [K03106; EC 3.6.5.4]
tatA (Cp267_1078): Sec-independent protein translocase protein [K03116]
tatB (Cp267_0827): Sec-independent protein translocase protein tatB [K03117]
tatC (Cp267_1077): Sec-independent protein translocase protein tatC [K03118]
